# C5-Branched dibasic acid metabolism - Kosakonia sp. SMBL-WEM22
KEGG pathway kob00660
Organism: Kosakonia sp. SMBL-WEM22 (Prokaryotes > Bacteria > Enterobacteria > Kosakonia)
Derived from the reference map by orthology, which does not show that the pathway is active here.
Class: Metabolism > Carbohydrate metabolism

Isoleucine biosynthesis, pyruvate => 2-oxobutanoate (module M00535, partly present):
1) Pyruvate => (R)-2-Methylmalate. Reaction R07399. No gene is listed for this step.
2) (R)-2-Methylmalate <=> 2-Methylmaleate. (R)-2-Methylmalate <=> 2-Methylmaleate + H2O (R03896, EC 4.2.1.35). Catalysed by 3-isopropylmalate/(R)-2-methylmalate dehydratase large subunit: leuC (HF650_04140); 3-isopropylmalate/(R)-2-methylmalate dehydratase small subunit: leuD (HF650_04135).
3) 2-Methylmaleate <=> D-erythro-3-Methylmalate. 2-Methylmaleate + H2O <=> D-erythro-3-Methylmalate (R03898, EC 4.2.1.35). Catalysed by 3-isopropylmalate/(R)-2-methylmalate dehydratase large subunit: leuC; 3-isopropylmalate/(R)-2-methylmalate dehydratase small subunit: leuD.
4) D-erythro-3-Methylmalate <=> 2-Oxobutanoate. 2-Oxobutanoate + CO2 + NADH + H+ <=> D-erythro-3-Methylmalate + NAD+ (R00994, EC 1.1.1.85). Catalysed by 3-isopropylmalate dehydrogenase: leuB (HF650_04145).

Further reactions:
- Pyruvate => (S)-2-Acetolactate. (S)-2-Acetolactate + CO2 <=> 2 Pyruvate (R00226, EC 2.2.1.6). Catalysed by acetolactate synthase I/II/III large subunit: ilvB (HF650_00130), ilvI (HF650_04165), alsS (HF650_20365), HF650_23550; acetolactate synthase I/III small subunit: ilvN (HF650_00135), ilvN (HF650_04170); acetolactate synthase II small subunit: ilvM (HF650_23545).
- (S)-2-Acetolactate => (R)-Acetoin. (S)-2-Acetolactate <=> (R)-Acetoin + CO2 (R02948, EC 4.1.1.5). Catalysed by acetolactate decarboxylase: budA (HF650_20370).
- Itaconate <=> Itaconyl-CoA. ATP + Itaconate + CoA <=> ADP + Orthophosphate + Itaconyl-CoA (R02404, EC 6.2.1.5). Catalysed by succinyl-CoA synthetase alpha subunit: sucD (HF650_07345); succinyl-CoA synthetase beta subunit: sucC (HF650_07340).
